Galactose metabolism in Maridesulfovibrio salexigens DSM 2638
Subsystem of KBase model GCF_000023445.1, a genome-scale metabolic model of Maridesulfovibrio salexigens DSM 2638. It holds 5 reactions and 7 genes.
The model file names no subsystems; reactions are grouped by the subsystem or pathway that their identifiers have in BiGG, VMH, KEGG or MetaCyc, so a group may be only a fragment of its pathway.

1. ATP:D-tagatose-6-phosphate 1-phosphotransferase, EC 2.7.1.11, 2.7.1.144, 2.7.1.56
   ATP + D-Tagatose 6-phosphate ⇌ ADP + H+ + D-Tagatose 1,6-biphosphate  (cytosol)
   Genes: DESAL_RS00065

2. UDPglucose 4-epimerase, EC 5.1.3.2
   UDP-glucose ⇌ UDP-galactose  (cytosol)
   Genes: DESAL_RS18480 and DESAL_RS13550 and DESAL_RS10200

3. UDP-D-galactopyranose furanomutase, EC 5.4.99.9
   UDP-galactose ⇌ UDP-D-galacto-1,4-furanose  (cytosol)
   Genes: DESAL_RS00885

4. UTP:alpha-D-galactose-1-phosphate uridylyltransferase, EC 2.7.7.10
   UTP + D-Galactose 1-phosphate ⇌ PPi + UDP-galactose  (cytosol)
   Genes: DESAL_RS02560

5. ATP:D-galactose 1-phosphotransferase, EC 2.7.1.6
   ATP + Galactose ⇌ ADP + H+ + D-Galactose 1-phosphate  (cytosol)
   Genes: DESAL_RS02555